Transport [c, p] in Saccharomyces cerevisiae S288C
Subsystem of The Consensus Genome-Scale Metabolic Model of Yeast (uditakankananonononono/weird-11-ai-evolved-biofactories), a genome-scale metabolic model of Saccharomyces cerevisiae S288C. It holds 45 reactions and 4 genes.

reaction | equation | compartment | EC | gene rule | PMID
ADP/ATP transporter | ADP [peroxisome] + ATP [cytoplasm] + H+ [peroxisome] -> ADP [cytoplasm] + ATP [peroxisome] + H+ [cytoplasm] | several | - | ANT1 | -
AMP/ATP transporter | AMP [peroxisome] + ATP [cytoplasm] + H+ [peroxisome] -> AMP [cytoplasm] + ATP [peroxisome] + H+ [cytoplasm] | several | - | ANT1 | -
octadecanoate (n-C18:0) transport | stearate [cytoplasm] <-> stearate [peroxisome] | several | - | PXA2 and PXA1 | 8993619
4-hydroxy-2-oxoglutarate transport | 4-hydroxy-2-oxoglutarate [cytoplasm] <-> 4-hydroxy-2-oxoglutarate [peroxisome] | several | - | - | -
acetylcarnitine transport | O-acetylcarnitine [peroxisome] -> O-acetylcarnitine [cytoplasm] | several | - | - | -
AKG transporter, peroxisome | 2-oxoglutarate [cytoplasm] <-> 2-oxoglutarate [peroxisome] | several | - | - | -
aspartate-glutamate transporter | L-aspartate [cytoplasm] + L-glutamate [peroxisome] <-> L-aspartate [peroxisome] + L-glutamate [cytoplasm] | several | - | - | -
carnitine transport | (R)-carnitine [cytoplasm] -> (R)-carnitine [peroxisome] | several | - | - | -
carnitine-acetylcarnitine carrier | (R)-carnitine [cytoplasm] + O-acetylcarnitine [peroxisome] -> (R)-carnitine [peroxisome] + O-acetylcarnitine [cytoplasm] | several | - | - | -
CO2 transport | CO2 [cytoplasm] <-> CO2 [peroxisome] | several | - | - | -
coenzyme A transport | CoA [peroxisome] <-> CoA [cytoplasm] | several | - | - | -
diphosphate transport | diphosphate [cytoplasm] <-> diphosphate [peroxisome] | several | - | - | -
fatty acid transport | decanoate [cytoplasm] <-> decanoate [peroxisome] | several | - | FAT1 | -
fatty acid transport | laurate [cytoplasm] <-> laurate [peroxisome] | several | - | PXA2 and PXA1 | -
fatty acid transport | myristate [cytoplasm] <-> myristate [peroxisome] | several | - | PXA2 and PXA1 | -
fatty acid transport | palmitate [cytoplasm] <-> palmitate [peroxisome] | several | - | PXA2 and PXA1 | -
fatty acid transport | palmitoleate [cytoplasm] <-> palmitoleate [peroxisome] | several | - | FAT1 | -
fatty acid transport | octanoate [cytoplasm] <-> octanoate [peroxisome] | several | - | - | -
glyoxylate transport | glyoxylate [cytoplasm] <-> glyoxylate [peroxisome] | several | - | - | -
H+ diffusion | H+ [cytoplasm] <-> H+ [peroxisome] | several | - | - | -
L-erythro-4-hydroxyglutamate transport | erythro-4-hydroxy-L-glutamic acid [cytoplasm] <-> erythro-4-hydroxy-L-glutamic acid [peroxisome] | several | - | - | -
NMN transport | NMN [cytoplasm] <-> NMN [peroxisome] | several | - | - | -
O2 transport | oxygen [cytoplasm] <-> oxygen [peroxisome] | several | - | - | -
oxidized thioredoxin transport | TRX1 disulphide [cytoplasm] <-> TRX1 disulphide [peroxisome] | several | - | - | -
reduced thioredoxin transport | TRX1 [cytoplasm] <-> TRX1 [peroxisome] | several | - | - | -
tyrosine transport | L-tyrosine [cytoplasm] <-> L-tyrosine [peroxisome] | several | - | - | -
water diffusion | H2O [cytoplasm] <-> H2O [peroxisome] | several | - | - | -
fatty acyl-CoA transport via ABC system (C12:0) | ATP [cytoplasm] + H2O [cytoplasm] + lauroyl-CoA [cytoplasm] -> ADP [cytoplasm] + H+ [cytoplasm] + lauroyl-CoA [peroxisome] + phosphate [cytoplasm] | several | - | PXA2 and PXA1 | 17010456
fatty acyl-CoA transport via ABC system (C14:0) | ATP [cytoplasm] + H2O [cytoplasm] + myristoyl-CoA [cytoplasm] -> ADP [cytoplasm] + H+ [cytoplasm] + myristoyl-CoA [peroxisome] + phosphate [cytoplasm] | several | - | PXA2 and PXA1 | 17010456
fatty acyl-CoA transport via ABC system (C16:0) | ATP [cytoplasm] + H2O [cytoplasm] + palmitoyl-CoA [cytoplasm] -> ADP [cytoplasm] + H+ [cytoplasm] + palmitoyl-CoA [peroxisome] + phosphate [cytoplasm] | several | - | PXA2 and PXA1 | 17010456
fatty acyl-CoA transport via ABC system (C16:1) | ATP [cytoplasm] + H2O [cytoplasm] + palmitoleoyl-CoA(4-) [cytoplasm] -> ADP [cytoplasm] + H+ [cytoplasm] + phosphate [cytoplasm] + palmitoleoyl-CoA(4-) [peroxisome] | several | - | PXA2 and PXA1 | 17010456
fatty acyl-CoA transport via ABC system (C18:0) | ATP [cytoplasm] + H2O [cytoplasm] + stearoyl-CoA [cytoplasm] -> ADP [cytoplasm] + H+ [cytoplasm] + phosphate [cytoplasm] + stearoyl-CoA [peroxisome] | several | - | PXA2 and PXA1 | 17010456
fatty acyl-CoA transport via ABC system (C18:1) | ATP [cytoplasm] + H2O [cytoplasm] + oleoyl-CoA [cytoplasm] -> ADP [cytoplasm] + H+ [cytoplasm] + oleoyl-CoA [peroxisome] + phosphate [cytoplasm] | several | - | PXA2 and PXA1 | 17010456
fatty acyl-CoA transport via ABC system (C20:0) | ATP [cytoplasm] + H2O [cytoplasm] + icosanoyl-CoA [cytoplasm] -> ADP [cytoplasm] + H+ [cytoplasm] + phosphate [cytoplasm] + icosanoyl-CoA [peroxisome] | several | - | PXA2 and PXA1 | 17010456
fatty acyl-CoA transport via ABC system (C22:0) | ATP [cytoplasm] + H2O [cytoplasm] + docosanoyl-CoA [cytoplasm] -> ADP [cytoplasm] + H+ [cytoplasm] + phosphate [cytoplasm] + docosanoyl-CoA [peroxisome] | several | - | PXA2 and PXA1 | 17010456
fatty acyl-CoA transport via ABC system (C24:0) | ATP [cytoplasm] + H2O [cytoplasm] + tetracosanoyl-CoA [cytoplasm] -> ADP [cytoplasm] + H+ [cytoplasm] + phosphate [cytoplasm] + tetracosanoyl-CoA [peroxisome] | several | - | PXA2 and PXA1 | 17010456
fatty acyl-CoA transport via ABC system (C26:0) | ATP [cytoplasm] + H2O [cytoplasm] + hexacosanoyl-CoA [cytoplasm] -> ADP [cytoplasm] + H+ [cytoplasm] + hexacosanoyl-CoA [peroxisome] + phosphate [cytoplasm] | several | - | PXA2 and PXA1 | 17010456
butyrate (n-C4:0) transport, cytoplasm-peroxisome | butyrate [cytoplasm] <-> butyrate [peroxisome] | several | - | - | -
hexanoate (n-C6:0) transport, cytoplasm-peroxisome | hexanoate [cytoplasm] <-> hexanoate [peroxisome] | several | - | - | -
octadecenoate (n-C18:1) transport, cytoplasm-peroxisome | oleate [cytoplasm] <-> oleate [peroxisome] | several | - | PXA2 and PXA1 | -
3-(4-hydroxyphenyl)pyruvate transport | 3-(4-hydroxyphenyl)pyruvate [cytoplasm] + H+ [cytoplasm] <-> 3-(4-hydroxyphenyl)pyruvate [peroxisome] + H+ [peroxisome] | several | - | - | -
propionate transport, cytosol | propionate [peroxisome] <-> propionate [cytoplasm] | several | - | - | -
citrate/isocitrate antiport | citrate [cytoplasm] + isocitrate [peroxisome] <-> citrate [peroxisome] + isocitrate [cytoplasm] | several | - | - | -
citrate/malate antiport | (S)-malate [cytoplasm] + citrate [peroxisome] <-> (S)-malate [peroxisome] + citrate [cytoplasm] | several | - | - | -
malate/oxaloacetate shuttle | (S)-malate [peroxisome] + oxaloacetate [cytoplasm] <-> (S)-malate [cytoplasm] + oxaloacetate [peroxisome] | several | - | - | -